One subsystem of Path2Models BMID000000141710, a genome-scale metabolic model of Burkholderia phymatum (strain DSM 17167 / STM815): 10 reactions and 27 genes.
The model assigns no subsystems; reactions are grouped by the KEGG pathway of their KEGG reaction, so a group may be only a fragment of its pathway. Arrows are two-way because the pipeline did not curate directions.

1. Homogentisate:oxygen 1,2-oxidoreductase (decyclizing), EC 1.13.11.5
   H(+) + 4-maleylacetoacetate ⇌ homogentisate + dioxygen  (intracellular)
   Genes: Bphy_2435 or MetaCyc_GI4Z_2485_MONOMER

2. Phenylacetaldehyde:NAD+ oxidoreductase, EC 1.2.1.39, 1.2.1.5
   H2O + phenylacetaldehyde + NAD(+) ⇌ 2 H(+) + NADH(2-) + phenylacetate  (intracellular)
   Genes: Bphy_3815

3. 2-phenylacetamide amidohydrolase, EC 3.5.1.4
   H(+) + H2O + 2-phenylacetamide ⇌ H(+) + NH4(+) + phenylacetate  (intracellular)
   Genes: Bphy_0110 or Bphy_4842

4. phenylacetonitrile aminohydrolase, EC 3.5.5.1
   2 H2O + phenylacetonitrile ⇌ NH4(+) + phenylacetate  (intracellular)
   Genes: Bphy_2508

5. R05551, EC 3.5.1.4, 3.5.1.49
   H2O + acrylamide ⇌ acrylate + NH4(+)  (intracellular)
   Genes: Bphy_0110 or Bphy_4842 or MetaCyc_GI4Z_7845_MONOMER or MetaCyc_GI4Z_7875_MONOMER or MetaCyc_GI4Z_6380_MONOMER or MetaCyc_GI4Z_3304_MONOMER or MetaCyc_GI4Z_4627_MONOMER or MetaCyc_GI4Z_5545_MONOMER or MetaCyc_GI4Z_112_MONOMER or MetaCyc_GI4Z_728_MONOMER or MetaCyc_GI4Z_4916_MONOMER

6. Acrylonitrile aminohydrolase, EC 3.5.5.1, 3.5.5.5, 3.5.5.7
   H(+) + 2 H2O + acrylonitrile ⇌ H(+) + acrylate + NH4(+)  (intracellular)
   Genes: Bphy_4561 or Bphy_5177 or Bphy_6171

7. R05508, EC 2.8.3.1
   (S)-lactate + acetyl-CoA(4-) ⇌ lactoyl-CoA(4-) + acetate  (intracellular)
   Genes: Bphy_4273

8. 4-Maleylacetoacetate cis-trans-isomerase, EC 5.2.1.2
   4-maleylacetoacetate ⇌ 4-fumarylacetoacetate(2-)  (intracellular)
   Genes: MetaCyc_GI4Z_311_MONOMER

9. 4-fumarylacetoacetate fumarylhydrolase, EC 3.7.1.2
   H2O + 4-fumarylacetoacetate(2-) ⇌ H(+) + acetoacetate + fumarate(2-)  (intracellular)
   Genes: Bphy_0196 or Bphy_2434 or MetaCyc_GI4Z_3600_MONOMER or MetaCyc_GI4Z_3682_MONOMER or MetaCyc_GI4Z_199_MONOMER or MetaCyc_GI4Z_310_MONOMER or MetaCyc_GI4Z_2484_MONOMER

10. acrylamide hydro-lyase, EC 4.2.1.66, 4.2.1.84
   H2O + acrylonitrile ⇌ acrylamide  (intracellular)

Genes: Bphy_2435, MetaCyc_GI4Z_2485_MONOMER, Bphy_0196, Bphy_2434, MetaCyc_GI4Z_3600_MONOMER, MetaCyc_GI4Z_3682_MONOMER, MetaCyc_GI4Z_199_MONOMER, MetaCyc_GI4Z_310_MONOMER, MetaCyc_GI4Z_2484_MONOMER, Bphy_3815, Bphy_0110, Bphy_4842, Bphy_2508, Bphy_4273, MetaCyc_GI4Z_7845_MONOMER, MetaCyc_GI4Z_7875_MONOMER, MetaCyc_GI4Z_6380_MONOMER, MetaCyc_GI4Z_3304_MONOMER, MetaCyc_GI4Z_4627_MONOMER, MetaCyc_GI4Z_5545_MONOMER, MetaCyc_GI4Z_112_MONOMER, MetaCyc_GI4Z_728_MONOMER, MetaCyc_GI4Z_4916_MONOMER, Bphy_4561, Bphy_5177, Bphy_6171, MetaCyc_GI4Z_311_MONOMER

Subsystem: Styrene degradation